One subsystem of 1496.2550.PATRIC.KEGGprot.bhi (csbl/cdifficile_diet_interactions), a genome-scale metabolic model of an organism or community that the file does not name: 59 reactions and 56 genes.
The model file names no subsystems; reactions are grouped by the subsystem or pathway that their identifiers have in BiGG, VMH, KEGG or MetaCyc, so a group may be only a fragment of its pathway.
Identifiers like psor:RSJ16_04585 are KEGG genes, often of other species, which seem to stand in for this genome's matching genes.

1. 2',3'-Cyclic UMP 3'-nucleotidohydrolase, EC 3.1.4.16
   2',3'-Cyclic UMP + H2O <=> 3'-UMP + H+  (cytosol)
   Genes: psor:RSJ16_04585 or cck:Ccar_23420 or psor:RSJ16_04590

2. 3'-nucleotidase (3'-UMP), EC 3.1.3.6
   H2O + 3'-UMP => Uridine + Phosphate  (cytosol)
   Genes: psor:RSJ16_04585 or cck:Ccar_23420 or psor:RSJ16_04590

3. ITP:uridine 5'-phosphotransferase, EC 2.7.1.48
   ITP + Uridine <=> H+ + IDP + UMP  (cytosol)
   Genes: ial:IALB_0134 or cdc:CD196_0498

4. ITP:cytidine 5'-phosphotransferase, EC 2.7.1.48
   ITP + Cytidine <=> CMP + H+ + IDP  (cytosol)
   Genes: ial:IALB_0134 or cdc:CD196_0498

5. Ump Kinase, EC 2.7.4.14, 2.7.4.22, 2.7.4.4
   UMP + ATP + H+ <=> ADP + UDP  (cytosol)
   Genes: cdc:CD196_1736 or cdf:CD630_21380

6. dUTP:uridine 5'-phosphotransferase, EC 2.7.1.48
   Uridine + dUTP <=> dUDP + H+ + UMP  (cytosol)
   Genes: ial:IALB_0134 or cdc:CD196_0498

7. dGTP:uridine 5'-phosphotransferase, EC 2.7.1.48
   dGTP + Uridine <=> dGDP + H+ + UMP  (cytosol)
   Genes: ial:IALB_0134 or cdc:CD196_0498

8. GTP:uridine 5'-phosphotransferase, EC 2.7.1.48
   GTP + Uridine <=> GDP + H+ + UMP  (cytosol)
   Genes: ial:IALB_0134 or cdc:CD196_0498

9. UTP:uridine 5'-phosphotransferase, EC 2.7.1.48
   UTP + Uridine <=> UDP + H+ + UMP  (cytosol)
   Genes: ial:IALB_0134 or cdc:CD196_0498

10. dCTP:uridine 5'-phosphotransferase, EC 2.7.1.48
   Uridine + dCTP <=> H+ + UMP + dCDP  (cytosol)
   Genes: ial:IALB_0134 or cdc:CD196_0498

11. dTTP:uridine 5'-phosphotransferase, EC 2.7.1.48
   Uridine + TTP <=> H+ + UMP + dTDP  (cytosol)
   Genes: ial:IALB_0134 or cdc:CD196_0498

12. ATP:uridine 5'-phosphotransferase, EC 2.7.1.48
   ATP + Uridine <=> ADP + H+ + UMP  (cytosol)
   Genes: ial:IALB_0134 or cdc:CD196_0498

13. dATP:uridine 5'-phosphotransferase, EC 2.7.1.48
   dATP + Uridine <=> H+ + UMP + dADP  (cytosol)
   Genes: ial:IALB_0134 or cdc:CD196_0498

14. Rxnqt-4150, EC 3.1.3.5
   H2O + UMP => Phosphate + Uridine  (cytosol)
   Genes: caqu:CAQU_08040 or cck:Ccar_23420 or tco:Theco_1499 or cdc:CD196_2377

15. Uridine:Phosphate Alpha-D-Ribosyltransferase, EC 2.4.2.2, 2.4.2.3
   Phosphate + Uridine <=> Uracil + Ribose 1-phosphate  (cytosol)
   Genes: cdc:CD196_1085 or cdf:CD630_16600

16. deoxyuridine:orthophosphate 2-deoxy-D-ribosyltransferase, EC 2.4.2.1, 2.4.2.23, 2.4.2.3
   Deoxyuridine + Phosphate <=> Uracil + deoxyribose-1-phosphate  (cytosol)
   Genes: cdc:CD196_1085 or cdc:CD196_1084 or ols:Olsu_1422

17. UMP diphosphorylase, EC 2.4.2.9
   Uracil + PRPP => PPi + H+ + UMP  (cytosol)
   Genes: cdf:CD630_34790 or cdf:CD630_25950

18. Thymidine:Phosphate Deoxy-Alpha-D-Ribosyltransferase, EC 2.4.2.2, 2.4.2.4
   Thymidine + Phosphate <=> deoxyribose-1-phosphate + Thymine  (cytosol)
   Genes: cdc:CD196_1085 or cdf:CD630_16600

19. 5-Methylcytosine aminohydrolase, EC 3.5.4.1
   5-Methylcytosine + H2O + H+ <=> Thymine + NH3  (cytosol)
   Genes: loki:Lokiarch_40350

20. Cytidine:orthophosphate alpha-D-ribosyltransferase, EC 2.4.2.2
   Cytosine + Ribose 1-phosphate => Phosphate + Cytidine  (cytosol)
   Genes: cdc:CD196_1085 or cdf:CD630_16600

21. dCTP:cytidine 5'-phosphotransferase, EC 2.7.1.48
   dCTP + Cytidine <=> CMP + H+ + dCDP  (cytosol)
   Genes: ial:IALB_0134 or cdc:CD196_0498

22. Cytidylate Kinase, EC 2.7.4.14, 2.7.4.25
   ATP + H+ + dCMP <=> dCDP + ADP  (cytosol)
   Genes: cdc:CD196_1736

23. dTTP:cytidine 5'-phosphotransferase, EC 2.7.1.48
   TTP + Cytidine <=> CMP + H+ + dTDP  (cytosol)
   Genes: ial:IALB_0134 or cdc:CD196_0498

24. Thymidylate Kinase, EC 2.7.4.12, 2.7.4.13, 2.7.4.9
   ATP + H+ + dTMP <=> dTDP + ADP  (cytosol)
   Genes: cdf:CD630_35500

25. UTP:cytidine 5'-phosphotransferase, EC 2.7.1.48
   UTP + Cytidine <=> UDP + CMP + H+  (cytosol)
   Genes: ial:IALB_0134 or cdc:CD196_0498

26. dUTP:cytidine 5'-phosphotransferase, EC 2.7.1.48
   dUTP + Cytidine <=> CMP + H+ + dUDP  (cytosol)
   Genes: ial:IALB_0134 or cdc:CD196_0498

27. dGTP:cytidine 5'-phosphotransferase, EC 2.7.1.48
   dGTP + Cytidine <=> CMP + H+ + dGDP  (cytosol)
   Genes: ial:IALB_0134 or cdc:CD196_0498

28. ATP:cytidine 5'-phosphotransferase, EC 2.7.1.-, 2.7.1.213, 2.7.1.48
   ATP + Cytidine <=> ADP + CMP + H+  (cytosol)
   Genes: ial:IALB_0134 or cdc:CD196_0498

29. GTP:cytidine 5'-phosphotransferase, EC 2.7.1.-, 2.7.1.48
   GTP + Cytidine <=> GDP + CMP + H+  (cytosol)
   Genes: ial:IALB_0134 or cdc:CD196_0498

30. dATP:cytidine 5'-phosphotransferase, EC 2.7.1.48
   dATP + Cytidine <=> CMP + H+ + dADP  (cytosol)
   Genes: ial:IALB_0134 or cdc:CD196_0498

31. Cytidine Deaminase, EC 3.5.4.5
   H2O + H+ + Cytidine <=> NH3 + Uridine  (cytosol)
   Genes: cdf:CD630_24380 or cdc:CD196_0730

32. 2',3'-Cyclic CMP 3'-nucleotidohydrolase, EC 3.1.4.16
   2',3'-Cyclic CMP + H2O <=> 3'-CMP + H+  (cytosol)
   Genes: psor:RSJ16_04585 or cck:Ccar_23420 or psor:RSJ16_04590

33. 3'-nucleotidase (3'-cMP), EC 3.1.3.6
   H2O + 3'-CMP => Cytidine + Phosphate  (cytosol)
   Genes: psor:RSJ16_04585 or cck:Ccar_23420 or psor:RSJ16_04590

34. Thioredoxin Reductase (Nadph), EC 1.6.4.5, 1.8.1.9
   trdox + NADPH + H+ <=> trdrd + NADP  (cytosol)
   Genes: chy:CHY_0560 or mcht:MCHIJ_41150 or cdf:CD630_23560 or cdf:CD630_21170 or pdc:CDIF630_01876 or mkr:MKOR_10210

35. CARBPSYN-RXN, EC 6.3.5.5
   H2CO3 + H2O + 2 ATP + L-Glutamine => Carbamoylphosphate + 2 ADP + Phosphate + L-Glutamate + 2 H+  (cytosol)
   Genes: haxi:HAALTHF_04080n or cdc:CD196_3383 or cdf:CD630_35880 or ctc:CTC_01706 or cdf:CD630_35890 or cdc:CD196_3382

36. Dutp Pyrophosphatase, EC 3.6.1.19, 3.6.1.23
   dUTP + H2O => PPi + 2 H+ + dUMP  (cytosol)
   Genes: fat:DVK85_12320 or cst:CLOST_0588 or ntr:B0W44_04475 or cdf:CD630_24030

37. 5,10-Methylenetetrahydrofolate,Nadph:Dump C-Methyltransferase, EC 2.1.1.148
   5-10-Methylenetetrahydrofolate + dUMP + FADH2 <=> FAD + Tetrahydrofolate + dTMP  (cytosol)
   Genes: cdf:CD630_00540

38. 5'-nucleotidase (dTMP), EC 3.1.3.35, 3.1.3.5
   H2O + dTMP => Phosphate + Thymidine  (cytosol)
   Genes: caqu:CAQU_08040 or cck:Ccar_23420 or tco:Theco_1499 or cdc:CD196_2377

39. Dcmp Aminohydrolase, EC 3.5.4.12
   dCMP + H2O + H+ <=> NH3 + dUMP  (cytosol)
   Genes: cdf:CD630_34770 or cdf:CD630_18990

40. 5'-Nucleotidase (Dump), EC 3.1.3.5
   H2O + dUMP => Phosphate + Deoxyuridine  (cytosol)
   Genes: caqu:CAQU_08040 or cck:Ccar_23420 or tco:Theco_1499 or cdc:CD196_2377

41. Deoxycytidine aminohydrolase, EC 3.5.4.14, 3.5.4.5
   H2O + H+ + Deoxycytidine <=> NH3 + Deoxyuridine  (cytosol)
   Genes: cdf:CD630_24380 or cdc:CD196_0730

42. 5,10-Methylenetetrahydrofolate:dUMP C-methyltransferase, EC 2.1.1.45
   5-10-Methylenetetrahydrofolate + dUMP => dTMP + Dihydrofolate  (cytosol)
   Genes: cdc:CD196_0055

43. 3-Hydroxypropionate:Nadp+ Oxidoreductase, EC 1.1.1.-, 1.1.1.298
   Hydracrylic acid + NADP <=> NADPH + H+ + 3-Oxopropanoate  (cytosol)
   Genes: ccun:CCUN_0826

44. Cytidylate Kinase, EC 2.7.4.14, 2.7.4.25
   ATP + CMP + H+ <=> ADP + CDP  (cytosol)
   Genes: cdc:CD196_1736

45. 5'-Nucleotidase (Dcmp), EC 3.1.3.-, 3.1.3.5
   H2O + dCMP => Deoxycytidine + Phosphate  (cytosol)
   Genes: caqu:CAQU_08040 or cck:Ccar_23420 or tco:Theco_1499 or cdc:CD196_2377

46. Cytidine-5'-Monophosphate Phosphohydrolase, EC 3.1.3.5, 3.1.3.91
   H2O + CMP => Phosphate + Cytidine  (cytosol)
   Genes: caqu:CAQU_08040 or cck:Ccar_23420 or tco:Theco_1499 or cdc:CD196_2377

47. Dihydroorotase, EC 3.5.2.3
   N-Carbamoyl-L-aspartate + H+ <=> H2O + S-Dihydroorotate  (cytosol)
   Genes: cdc:CD196_1398 or ful:C4N20_09200 or cdc:CD196_3456

48. Dihydroorotate Dehydrogenase (Ambiguous), EC 1.3.3.1, 1.3.98.1
   S-Dihydroorotate + O2 => Orotate + H2O2  (cytosol)
   Genes: cdc:CD196_1941

49. (S)-Dihydroorotate:Nad+ Oxidoreductase, EC 1.3.1.14, 1.3.3.2
   NAD + S-Dihydroorotate <=> NADH + H+ + Orotate  (cytosol)
   Genes: abi:Aboo_0832 or cdf:CD630_01860 or tsu:Tresu_2513 or roc:HF520_15120

50. OPRT, EC 2.4.2.10
   Orotidylic acid + PPi + H+ <=> PRPP + Orotate  (cytosol)
   Genes: cdf:CD630_01870

51. Dihydropyrimidinase, EC 3.5.2.2
   Hydrouracil + H2O <=> 3-Ureidopropanoate + H+  (cytosol)
   Genes: cdf:CD630_31780 or cdc:CD196_1947

52. Beta-ureidopropionase, EC 3.5.1.6
   H2O + 2 H+ + 3-Ureidopropanoate => CO2 + NH3 + beta-Alanine  (cytosol)
   Genes: rge:RGE_10000

53. 5,6-Dihydrothymine amidohydrolase, EC 3.5.2.2
   Dihydrothymine + H2O <=> 3-Ureidoisobutyrate + H+  (cytosol)
   Genes: cdf:CD630_31780 or cdc:CD196_1947

54. 3-Ureidoisobutyrate amidohydrolase, EC 3.5.1.6
   H2O + 2 H+ + 3-Ureidoisobutyrate => L-3-Amino-isobutyrate + CO2 + NH3  (cytosol)
   Genes: rge:RGE_10000

55. Cytosine aminohydrolase, EC 3.5.4.1
   H2O + H+ + Cytosine => NH3 + Uracil  (cytosol)
   Genes: loki:Lokiarch_40350

56. P1,P4-Bis(5'-Uridyl)-Tetraphosphate Uridylohydrolase, EC 3.6.1.17
   UppppU + H2O => UTP + H+ + UMP  (cytosol)
   Genes: tth:TT_C1859

57. CTP synthase, EC 6.3.4.2
   H2O + ATP + L-Glutamine + UTP => ADP + Phosphate + L-Glutamate + CTP + 2 H+  (cytosol)
   Genes: hhm:BN341_18130

58. Utp:Ammonia Ligase (Adp-Forming), EC 6.3.4.2
   ATP + NH3 + UTP => ADP + Phosphate + CTP + 2 H+  (cytosol)
   Genes: hhm:BN341_18130

59. ODCase, EC 4.1.1.23
   H+ + Orotidylic acid => CO2 + UMP  (cytosol)
   Genes: cdc:CD196_3384

Genes: psor:RSJ16_04585, cck:Ccar_23420, psor:RSJ16_04590, cdc:CD196_1941, chy:CHY_0560, mcht:MCHIJ_41150, cdf:CD630_23560, cdf:CD630_21170, pdc:CDIF630_01876, mkr:MKOR_10210, cdf:CD630_00540, haxi:HAALTHF_04080n, cdc:CD196_3383, cdf:CD630_35880, ctc:CTC_01706, cdf:CD630_35890, cdc:CD196_3382, fat:DVK85_12320, cst:CLOST_0588, ntr:B0W44_04475, cdf:CD630_24030, cdf:CD630_34770, cdf:CD630_18990, ccun:CCUN_0826, cdc:CD196_1736, cdf:CD630_21380, cdf:CD630_35500, ial:IALB_0134, cdc:CD196_0498, abi:Aboo_0832, cdf:CD630_01860, tsu:Tresu_2513, roc:HF520_15120, cdc:CD196_1085, cdf:CD630_16600, cdc:CD196_1084, ols:Olsu_1422, hhm:BN341_18130, caqu:CAQU_08040, tco:Theco_1499, cdc:CD196_2377, cdc:CD196_1398, ful:C4N20_09200, cdc:CD196_3456, cdf:CD630_31780, cdc:CD196_1947, cdf:CD630_24380, cdc:CD196_0730, cdc:CD196_0055, loki:Lokiarch_40350, cdf:CD630_01870, tth:TT_C1859, cdf:CD630_34790, cdf:CD630_25950, rge:RGE_10000, cdc:CD196_3384

Subsystem: Pyrimidine metabolism